One subsystem of Serinicoccus-marinus (paromita98/RECONSTRUCTION-OF-GENOME-SCALE-METABOLIC-MODEL), a genome-scale metabolic model of Serinicoccus marinus: 58 reactions and 13 genes.

1. 2,5-dioxopentanoate:NADP+ 5-oxidoreductase, EC 1.2.1.26
   H2O + NADP + 2,5-Dioxopentanoate <-> 2 H+ + 2-Oxoglutarate + NADPH  (cytosol)
   Genes: NZ_CP043808_1_1073696_1075090 or NZ_CP043808_1_1169361_1170830 or NZ_CP043808_1_118565_117198 or NZ_CP043808_1_1233613_1234986 or NZ_CP043808_1_1243230_1244666
   KEGG R00264; MetaNetX MNXR106443

2. Ethanol:NAD+ oxidoreductase, EC 1.1.1.1
   NAD + Ethanol <-> H+ + NADH + Acetaldehyde  (cytosol)
   KEGG R00754; MetaNetX MNXR95725

3. Acetaldehyde:NAD+ oxidoreductase, EC 1.2.1.5
   H2O + NAD + Acetaldehyde -> 2 H+ + NADH + Acetate  (cytosol)
   Genes: NZ_CP043808_1_1169361_1170830 or NZ_CP043808_1_118565_117186 or NZ_CP043808_1_1243230_1244666
   KEGG R00710; MetaNetX MNXR95749

4. 3-aminopropanal:NAD+ oxidoreductase, EC 1.2.1.5
   2 H+ + NADH + beta-Alanine <-> H2O + NAD + 3-Aminopropanal  (cytosol)
   Genes: NZ_CP043808_1_1169361_1170830 or NZ_CP043808_1_118565_117186 or NZ_CP043808_1_1243230_1244666
   KEGG R00904; MetaNetX MNXR95748

5. Glycerol:NAD+ oxidoreductase, EC 1.1.1.21, 1.1.1.139
   NAD + Glycerol <-> H+ + NADH + D-Glyceraldehyde  (cytosol)
   Genes: NZ_CP043808_1_1669640_1670455 or NZ_CP043808_1_2818949_2818134
   KEGG R01036; MetaNetX MNXR95709

6. D-Glyceraldehyde:NAD+ oxidoreductase, EC 1.2.1.3, 1.1.1.70
   H2O + NAD + D-Glyceraldehyde -> 2 H+ + NADH + Glycerate  (cytosol)
   Genes: NZ_CP043808_1_1169361_1170830 or NZ_CP043808_1_118565_117198 or NZ_CP043808_1_1243230_1244666
   KEGG R01752; MetaNetX MNXR100310

7. 4-Aminobutyraldehyde:NAD+ oxidoreductase, EC 1.2.1.3, 1.1.1.70
   H2O + NADP + 4-Aminobutanal -> 2 H+ + NADPH + GABA  (cytosol)
   Genes: NZ_CP043808_1_1169361_1170830 or NZ_CP043808_1_118565_117198 or NZ_CP043808_1_1243230_1244666
   KEGG R01986; MetaNetX MNXR94991

8. Retinol:NAD+ oxidoreductase, EC 1.1.1.1
   NAD + Retinol <-> H+ + NADH + Retinal  (cytosol)
   KEGG R02124; MetaNetX MNXR103439

9. Tryptamine:oxygen oxidoreductase(deaminating)(flavin-containing), EC 1.4.3.4, 1.4.3.9
   H2O + O2 + Tryptamine -> H2O2 + NH3 + Indoleacetaldehyde  (cytosol)
   KEGG R02173; MetaNetX MNXR104952

10. Indole-3-acetaldehyde:NAD+ oxidoreductase, EC 1.2.1.3, 1.1.1.70
   H2O + NAD + Indoleacetaldehyde <-> 2 H+ + NADH + Indoleacetate  (cytosol)
   Genes: NZ_CP043808_1_1169361_1170830 or NZ_CP043808_1_118565_117198 or NZ_CP043808_1_1243230_1244666
   KEGG R02678; MetaNetX MNXR95744

11. Propane-1,3-diol:NAD+ 1-oxidoreductase, EC 1.1.1.1
   H+ + NADH + Propanal <-> NAD + Optal  (cytosol)
   KEGG R02377; MetaNetX MNXR95727

12. Tyramine:oxygen oxidoreductase(deaminating)(flavin-containing), EC 1.4.3.4, 1.4.3.9
   H2O + O2 + Tyramine -> H2O2 + NH3 + 4-Hydroxyphenylacetaldehyde  (cytosol)
   KEGG R02382; MetaNetX MNXR104996

13. 4-Hydroxyphenylethanol:NAD+ oxidoreductase, EC 1.1.1.1
   NAD + Tyrosol <-> H+ + NADH + 4-Hydroxyphenylacetaldehyde  (cytosol)
   KEGG R04304; MetaNetX MNXR108795

14. Aminoacetone:oxygen oxidoreductase(deaminating)(flavin-containing), EC 1.4.3.4, 1.4.3.9
   H2O + O2 + Aminoacetone -> H2O2 + NH3 + 2-Oxopropanal  (cytosol)
   KEGG R02529; MetaNetX MNXR95149

15. 4-[(1R)-2-Amino-1-hydroxyethyl]-1,2-benzenediol:oxygen oxidoreductase(deaminating)(flavin-containing), EC 1.4.3.4, 1.4.3.9
   H2O + O2 + Arterenol -> H2O2 + NH3 + 3,4-Dihydroxymandelaldehyde  (cytosol)
   KEGG R02532; MetaNetX MNXR94988

16. 3,4-Dihydroxyphenylethyleneglycol:NAD+ oxidoreductase, EC 1.1.1.1
   NAD + 3,4-Dihydroxyphenylethyleneglycol <-> H+ + NADH + 3,4-Dihydroxymandelaldehyde  (cytosol)
   KEGG R04880; MetaNetX MNXR94833

17. 3,4-Dihydroxymandelaldehyde:NAD+ oxidoreductase, EC 1.2.1.5
   H2O + NAD + 3,4-Dihydroxymandelaldehyde <-> 2 H+ + NADH + Dihydroxymandelic acid  (cytosol)
   Genes: NZ_CP043808_1_1169361_1170830 or NZ_CP043808_1_118565_117186 or NZ_CP043808_1_1243230_1244666
   KEGG R04882; MetaNetX MNXR109188

18. 4-aminobutanal:NAD+ 1-oxidoreductase, EC 1.2.1.3, 1.1.1.70
   H2O + NAD + 4-Aminobutanal -> 2 H+ + NADH + GABA  (cytosol)
   Genes: NZ_CP043808_1_1169361_1170830 or NZ_CP043808_1_118565_117198 or NZ_CP043808_1_1243230_1244666
   KEGG R02549; MetaNetX MNXR95191

19. Phenylethylalcohol:NAD+ oxidoreductase, EC 1.1.1.1
   NAD + 2-phenylethanol <-> H+ + NADH + alpha-Tolualdehyde  (cytosol)
   KEGG R02611; MetaNetX MNXR95722

20. Phenethylamine:oxygen oxidoreductase (deaminating), EC 1.4.3.4, 1.4.3.9
   H2O + O2 + Phenethylamine -> H2O2 + NH3 + alpha-Tolualdehyde  (cytosol)
   KEGG R02613; MetaNetX MNXR102461

21. 5-Hydroxytryptamine:oxygen oxidoreductase(deaminating)(flavin-containing), EC 1.4.3.4, 1.4.3.9
   H2O + O2 + Serotonin -> H2O2 + NH3 + 5-Hydroxyindoleacetaldehyde  (cytosol)
   KEGG R02908; MetaNetX MNXR95082

22. 5-Hydroxyindoleacetaldehyde:NAD+ oxidoreductase, EC 1.2.1.3, 1.1.1.70
   H2O + NAD + 5-Hydroxyindoleacetaldehyde <-> 2 H+ + NADH + 5-Hydroxyindoleacetate  (cytosol)
   Genes: NZ_CP043808_1_1169361_1170830 or NZ_CP043808_1_118565_117198 or NZ_CP043808_1_1243230_1244666
   KEGG R04903; MetaNetX MNXR109205

23. 4-[(1R)-1-Hydroxy-2-(methylamino)ethyl]-1,2-benzenediol:oxygen oxidoreductase(deaminating)(flavin-containing), EC 1.4.3.4, 1.4.3.9
   H2O + O2 + L-Adrenaline -> H2O2 + Methanamine + 3,4-Dihydroxymandelaldehyde  (cytosol)
   KEGG R02919; MetaNetX MNXR107825

24. 2-Propyn-1-al:NAD+ oxidoreductase, EC 1.2.1.3, 1.1.1.70
   H2O + NAD + 2-Propyn-1-al <-> 2 H+ + NADH + Propynoate  (cytosol)
   Genes: NZ_CP043808_1_1169361_1170830 or NZ_CP043808_1_118565_117198 or NZ_CP043808_1_1243230_1244666
   KEGG R02940; MetaNetX MNXR107839

25. D-Glucuronolactone:NAD+ oxidoreductase, EC 1.2.1.3, 1.1.1.70
   2 H2O + NAD + Glucurone -> 3 H+ + NADH + D-Glucarate  (cytosol)
   Genes: NZ_CP043808_1_1169361_1170830 or NZ_CP043808_1_118565_117198 or NZ_CP043808_1_1243230_1244666
   KEGG R02957; MetaNetX MNXR95753

26. 4-Trimethylammoniobutanal:NAD+ 1-oxidoreductase, EC 1.2.1.47
   H2O + NAD + 4-Trimethylammoniobutanal <-> 2 H+ + NADH + gamma-butyrobetaine  (cytosol)
   Genes: NZ_CP043808_1_1169352_1170788 or NZ_CP043808_1_118565_117186 or NZ_CP043808_1_1233613_1234986 or NZ_CP043808_1_1243239_1244684
   KEGG R03283; MetaNetX MNXR108074

27. (S)-Methylmalonate semialdehyde:NAD+ oxidoreductase, EC 1.2.1.3, 1.1.1.70
   H2O + NAD + 3-Oxo-2-methylpropanoate <-> 2 H+ + NADH + Methylmalonate  (cytosol)
   Genes: NZ_CP043808_1_1169361_1170830 or NZ_CP043808_1_118565_117198 or NZ_CP043808_1_1243230_1244666

28. N-Acetylputrescine:oxygen oxidoreductase(deaminating)(flavin-containing), EC 1.4.3.4, 1.4.3.9
   H2O + O2 + N-Acetylputrescine -> H2O2 + NH3 + N4-Acetylaminobutanal  (cytosol)
   KEGG R04025; MetaNetX MNXR95900

29. N4-Acetylaminobutanal:NAD+ oxidoreductase, EC 1.2.1.3, 1.1.1.70
   H2O + NAD + N4-Acetylaminobutanal <-> 2 H+ + NADH + 4-Acetamidobutanoate  (cytosol)
   Genes: NZ_CP043808_1_1169361_1170830 or NZ_CP043808_1_118565_117198 or NZ_CP043808_1_1243230_1244666
   KEGG R05050; MetaNetX MNXR101805

30. Imidazole acetaldehyde:NAD+ oxidoreductase, EC 1.2.1.3, 1.1.1.70
   H2O + NAD + Imidazole acetaldehyde <-> 2 H+ + NADH + 4-Imidazoleacetate  (cytosol)
   Genes: NZ_CP043808_1_1169361_1170830 or NZ_CP043808_1_118565_117198 or NZ_CP043808_1_1243230_1244666
   KEGG R04065; MetaNetX MNXR95745

31. 4-(2-Aminoethyl)-1,2-benzenediol:oxygen oxidoreductase(deaminating)(flavin-containing), EC 1.4.3.4, 1.4.3.9
   H2O + O2 + Dopamine -> H2O2 + NH3 + Protocatechuatealdehyde  (cytosol)
   KEGG R04300; MetaNetX MNXR94989

32. 3,4-Dihydroxyphenylacetaldehyde:NAD+ oxidoreductase, EC 1.2.1.5
   H2O + NAD + Protocatechuatealdehyde <-> 2 H+ + NADH + Homoprotocatechuate  (cytosol)
   Genes: NZ_CP043808_1_1169361_1170830 or NZ_CP043808_1_118433_117195 or NZ_CP043808_1_1233808_1234938 or NZ_CP043808_1_1243218_1244645
   KEGG R03300; MetaNetX MNXR94831

33. N-Methylhistamine:oxygen oxidoreductase (deaminating) (copper-containing), EC 1.4.3.4, 1.4.3.9
   H2O + O2 + 3-Methylhistamine -> H2O2 + NH3 + Methylimidazoleacetaldehyde  (cytosol)
   KEGG R04674; MetaNetX MNXR109037

34. rxn03282, EC 1.1.1.1
   NAD + 5beta-Cholestane-3alpha,7alpha,26-triol <-> H+ + NADH + 3alpha,7alpha-Dihydroxy-5beta-cholestan-26-al  (cytosol)
   KEGG R04805; MetaNetX MNXR109129

35. 3alpha,7alpha-Dihydroxy-5beta-cholestan-26-al:NAD+ oxidoreductase, EC 1.2.1.3, 1.1.1.70
   H2O + NAD + 3alpha,7alpha-Dihydroxy-5beta-cholestan-26-al <-> 2 H+ + NADH + 3alpha,7alpha-Dihydroxy-5beta-cholestanate  (cytosol)
   Genes: NZ_CP043808_1_1169361_1170830 or NZ_CP043808_1_118565_117198 or NZ_CP043808_1_1243230_1244666
   KEGG R04506; MetaNetX MNXR108934

36. 3-Methoxytyramine:oxygen oxidoreductase (deaminating) (copper-containing), EC 1.4.3.4, 1.4.3.9
   H2O + O2 + 3-Methoxytyramine -> H2O2 + NH3 + 3-Methoxy-4-hydroxyphenylacetaldehyde  (cytosol)
   KEGG R04890; MetaNetX MNXR94931

37. L-Normetanephrine:oxygen oxidoreductase (deaminating) (copper-containing), EC 1.4.3.4, 1.4.3.9
   H2O + O2 + L-Normetanephrine -> H2O2 + NH3 + 3-Methoxy-4-hydroxyphenylglycolaldehyde  (cytosol)
   KEGG R04893; MetaNetX MNXR109198

38. 3-Methoxy-4-hydroxyphenylglycolaldehyde:NAD+ oxidoreductase, EC 1.2.1.5
   H2O + NAD + 3-Methoxy-4-hydroxyphenylglycolaldehyde <-> 2 H+ + NADH + Vanillylmandelic acid  (cytosol)
   Genes: NZ_CP043808_1_1169361_1170830 or NZ_CP043808_1_118565_117186 or NZ_CP043808_1_1243230_1244666
   KEGG R04891; MetaNetX MNXR109196

39. L-Metanephrine:oxygen oxidoreductase (deaminating) (flavin-containing), EC 1.4.3.4, 1.4.3.9
   H2O + O2 + L-Metanephrine -> H2O2 + Methanamine + 3-Methoxy-4-hydroxyphenylglycolaldehyde  (cytosol)
   KEGG R04894; MetaNetX MNXR109199

40. 3-Hydroxykynurenamine:oxygen oxidoreductase(deaminating)(flavin-containing), EC 1.4.3.4, 1.4.3.9
   O2 + 3-Hydroxykynurenamine -> H2O2 + NH3 + Quinoline-4,8-diol  (cytosol)
   KEGG R04907; MetaNetX MNXR94907

41. 5-Hydroxykynurenamine:oxygen oxidoreductase(deaminating)(flavin-containing), EC 1.4.3.4, 1.4.3.9
   O2 + 5-Hydroxykynurenamine -> H2O2 + NH3 + Quinoline-4,6-diol  (cytosol)

42. Chloroacetaldehyde:NAD+ oxidoreductase, EC 1.2.1.3, 1.1.1.70
   H2O + NAD + 2-Chloroethanal <-> 2 H+ + NADH + Chloroacetic acid  (cytosol)
   Genes: NZ_CP043808_1_1169361_1170830 or NZ_CP043808_1_118565_117198 or NZ_CP043808_1_1243230_1244666
   KEGG R05286; MetaNetX MNXR109457

43. 3-Methylbutanol:NAD(P) oxidoreductase, EC 1.1.1.1
   NAD + Isoamyl alcohol <-> H+ + NADH + 3-Methylbutanal  (cytosol)
   MetaNetX MNXR95720

44. Aldehyde:NAD+ oxidoreductase, EC 1.2.1.3, 1.1.1.70
   H2O + NAD + Perillaldehyde <-> 2 H+ + NADH + Perillic acid  (cytosol)
   Genes: NZ_CP043808_1_1169361_1170830 or NZ_CP043808_1_118565_117198 or NZ_CP043808_1_1243230_1244666
   KEGG R06366; MetaNetX MNXR110183

45. 1-hydroxymethylnaphthalene:NAD+ oxidoreductase, EC 1.1.1.1
   NAD + 1-Naphthalenemethanol <-> H+ + NADH + 1-Naphthaldehyde  (cytosol)
   KEGG R06917; MetaNetX MNXR110642

46. (2-naphthyl)methanol:NAD+ oxidoreductase, EC 1.1.1.1
   NAD + (2-Naphthyl)methanol <-> H+ + NADH + 2-Naphthaldehyde  (cytosol)
   KEGG R06927; MetaNetX MNXR110652

47. Trichloroethanol:NAD+ oxidoreductase, EC 1.1.1.1
   H+ + NADH + Chloral hydrate -> H2O + NAD + Trichloroethanol  (cytosol)
   KEGG R07105; MetaNetX MNXR110813

48. 1-octanal dehydrogenase (NAD+), EC 1.2.1.3, 1.1.1.70
   H2O + NAD + octanal <-> 2 H+ + NADH + octanoate  (cytosol)
   Genes: NZ_CP043808_1_1169361_1170830 or NZ_CP043808_1_118565_117198 or NZ_CP043808_1_1243230_1244666
   MetaNetX MNXR95760

49. fatty aldehyde dehydrogenase, EC 1.2.1.3, 1.1.1.70
   H2O + NAD + 1-Octanal <-> 2 H+ + NADH + octanoate  (cytosol)
   Genes: NZ_CP043808_1_1169361_1170830 or NZ_CP043808_1_118565_117198 or NZ_CP043808_1_1243230_1244666

50. alcophosphamide:NAD+ oxidoreductase, EC 1.1.1.1
   H+ + NADH + Aldophosphamide <-> NAD + Alcophosphamide  (cytosol)
   KEGG R08281; MetaNetX MNXR111836

51. 2-phenyl-1,3-propanediol monocarbamate:NAD+ oxidoreductase, EC 1.1.1.1
   NAD + 2-Phenyl-1,3-propanediol monocarbamate <-> H+ + NADH + 3-Carbamoyl-2-phenylpropionaldehyde  (cytosol)
   KEGG R08306; MetaNetX MNXR111858

52. 4-hydroxy-5-phenyltetrahydro-1,3-oxazin-2-one:NAD+ oxidoreductase, EC 1.1.1.1
   NAD + 4-Hydroxy-5-phenyltetrahydro-1,3-oxazin-2-one <-> H+ + NADH + 5-Phenyl-1,3-oxazinane-2,4-dione  (cytosol)
   KEGG R08310; MetaNetX MNXR111862

53. didemethylcitalopram:oxygen oxidoreductase(deaminating)(flavin-containing), EC 1.4.3.4, 1.4.3.9
   H2O + O2 + Didemethylcitalopram -> H2O2 + NH3 + Citalopram aldehyde  (cytosol)
   KEGG R08348; MetaNetX MNXR97217

54. Citalopram:oxygen oxidoreductase(deaminating)(flavin-containing), EC 1.4.3.4, 1.4.3.9
   H2O + O2 + Citalopram -> H2O2 + Citalopram aldehyde + (CH3)2NH  (cytosol)
   KEGG R08346; MetaNetX MNXR111897

55. Demethylcitalopram:oxygen oxidoreductase(deaminating)(flavin-containing), EC 1.4.3.4, 1.4.3.9
   H2O + O2 + Demethylcitalopram -> H2O2 + Methanamine + Citalopram aldehyde  (cytosol)
   KEGG R08347; MetaNetX MNXR111898

56. trans-3-Chloro-2-propene-1-ol:NAD+ oxidoreductase, EC 1.1.1.1
   NAD + trans-3-Chloro-2-propene-1-ol <-> H+ + NADH + 3-Chloroallyl aldehyde  (cytosol)
   KEGG R05233; MetaNetX MNXR109409

57. cis-3-Chloro-2-propene-1-ol:NAD+ oxidoreductase, EC 1.1.1.1
   NAD + cis-3-Chloro-2-propene-1-ol <-> H+ + NADH + cis-3-Chloroallyl aldehyde  (cytosol)
   KEGG R05234; MetaNetX MNXR109410

58. 3-Butyn-1-al:NAD+ oxidoreductase, EC 1.2.1.3, 1.1.1.70
   H2O + NAD + 3-Butyn-1-al <-> 2 H+ + NADH + 3-Butynoate  (cytosol)
   Genes: NZ_CP043808_1_1169361_1170830 or NZ_CP043808_1_118565_117198 or NZ_CP043808_1_1243230_1244666

Subsystem: noradrenaline and adrenaline degradation